MetaCyc:GDP-mannose biosynthesis in Arabidopsis thaliana
Subsystem of Model Exported from COBRA Toolbox (emilpaulitz/PCM), a genome-scale metabolic model of Arabidopsis thaliana. It holds 4 reactions and 10 genes.

1. alpha-D-Glucose 6-phosphate ketol-isomerase (R02740), EC 5.3.1.9
   alpha-D-Glucose 6-phosphate ⇌ D-Fructose 6-phosphate  (chloroplast)
   Genes: PGI1 [AT4G24620] or lcl_NC_003075.7_prot_NP_001078444.1_4396 or lcl_NC_003075.7_prot_NP_194193.2_4395

2. D-mannose-6-phosphate aldose-ketose-isomerase (R00772), EC 5.3.1.8
   2 H+, proton + D-Mannose 6-phosphate ⇌ D-Fructose 6-phosphate  (chloroplast)
   Genes: Potri.004G099100 or Potri.017G115500
   Note: Evidence and GPR from Uniprot or BRENDA

3. D-mannose 6-phosphate 1,6-phosphomutase (R01818), EC 5.4.2.8
   2 H+, proton + D-Mannose 6-phosphate ⇌ D-Mannose 1-phosphate  (chloroplast)
   Genes: GRMZM2G067908_T02.CDS or GRMZM2G069676_T02.CDS or GRMZM2G067908_T01.CDS or GRMZM2G069676_T03.CDS or GRMZM2G069676_T01.CDS
   Note: Evidence and GPR from Uniprot or BRENDA

4. GTP:alpha-D-mannose-1-phosphate guanylyltransferase (R00885), EC 2.7.7.13
   Guanosine triphosphate + H+, proton + D-Mannose 1-phosphate → Diphosphate, Pyrophosphate + GDP-mannose  (chloroplast)
   Note: Imported from aragem model, gpr from Uniprot

Genes: PGI1, lcl_NC_003075.7_prot_NP_001078444.1_4396, lcl_NC_003075.7_prot_NP_194193.2_4395, GRMZM2G067908_T02.CDS, GRMZM2G069676_T02.CDS, GRMZM2G067908_T01.CDS, GRMZM2G069676_T03.CDS, GRMZM2G069676_T01.CDS, Potri.004G099100, Potri.017G115500